Lipopolysaccharide Biosynthesis / Recycling in Rubinisphaera brasiliensis DSM 5305
Subsystem of KBase model GCF_000165715.2, a genome-scale metabolic model of Rubinisphaera brasiliensis DSM 5305. It holds 10 reactions and 1 gene.
The model file names no subsystems; reactions are grouped by the subsystem or pathway that their identifiers have in BiGG, VMH, KEGG or MetaCyc, so a group may be only a fragment of its pathway.

- ATP + heptosyl-heptosyl-kdo2-lipidA -> ADP + 4 H+ + phospho-heptosyl-heptosyl-kdo2-lipidA in the cytosol. LPS heptose kinase I (LPS core synthesis), no gene assigned.
- ADP-L-glycero-D-manno-heptose + phospho-heptosyl-heptosyl-kdo2-lipidA -> ADP + heptosyl-phospho-heptosyl-heptosyl-kdo2-lipidA in the cytosol. heptosyltransferase III (LPS core synthesis), no gene assigned.
- ATP + heptosyl-phospho-heptosyl-heptosyl-kdo2-lipidA -> ADP + H+ + phospho-heptosyl-phospho-heptosyl-heptosyl-kdo2-lipidA in the cytosol. LPS heptose kinase II (LPS core synthesis), no gene assigned.
- CMP-KDO + phospho-heptosyl-phospho-heptosyl-heptosyl-kdo2-lipidA -> CMP + H+ + kdo-phospho-heptosyl-phospho-heptosyl-heptosyl-kdo2-lipidA in the cytosol. 3-deoxy-D-manno-octulosonic acid transferase III (LPS core biosynthesis), no gene assigned.
- 4 H+ + dTDP-rhamnose + kdo-phospho-heptosyl-phospho-heptosyl-heptosyl-kdo2-lipidA -> dTDP + inner core oligosaccharide lipid A in the cytosol. rhamnosyltransferase I (LPS core biosynthesis), no gene assigned.
- UDP-glucose + inner core oligosaccharide lipid A <-> UDP + 4 H+ + glucosyl-inner core oligosaccharide lipid A in the cytosol. glucosyltransferase I (LPS core synthesis), encoded by PLABR_RS19895.
- UDP-glucose + glucosyl-inner core oligosaccharide lipid A -> UDP + galactosyl-glucosyl-inner core oligosaccharide lipid A in the cytosol. galactosyltransferase I (LPS core synthesis), no gene assigned.
- UDP-glucose + galactosyl-glucosyl-inner core oligosaccharide lipid A -> UDP + glucosyl-galactosyl-glucosyl-inner core oligosaccharide lipid A in the cytosol. glucosyltransferase II (LPS core synthesis), no gene assigned.
- UDP-glucose + glucosyl-galactosyl-glucosyl-inner core oligosaccharide lipid A -> UDP + glucosyl-glucosyl-galactosyl-glucosyl-inner core oligosaccharide lipid A in the cytosol. glucosyltransferase III (LPS core synthesis), no gene assigned.
- ADP-L-glycero-D-manno-heptose + glucosyl-glucosyl-galactosyl-glucosyl-inner core oligosaccharide lipid A -> ADP + core oligosaccharide lipid A in the cytosol. heptosyltransferase IV (LPS core synthesis), no gene assigned.